One subsystem of Mus musculus (SchroederLabWSU/ecMMU1868-TPS), a genome-scale metabolic model of Mus musculus: 96 reactions and 41 genes.

reaction | equation | compartment | EC | gene rule | PMID
Acetyl-CoA hydrolase | Acetyl Coenzyme A + H2O -> Acetate + CoA + H+ | cytoplasm | 3.1.2.1 | Acot12 | -
Acetyl CoA hydrolase  mitochondrial  irreversible | Acetyl Coenzyme A + H2O -> Acetate + CoA + H+ | mitochondrion | 3.1.2.1 | Acot12 | -
Acetone monooxygenase | Acetone + H+ + NADPH + Oxygen -> Hydroxyacetone + H2O + NADP+ | cytoplasm | - | Cyp2e1 | -
Acetol monooxygenase | Hydroxyacetone + H+ + NADPH + Oxygen -> 2 H2O + Methylglyoxal + NADP+ | cytoplasm | - | Cyp2e1 | -
Aldose reductase | H2O + Methylglyoxal + NADP+ -> 2 H+ + NADPH + Pyruvate | cytoplasm | 1.2.1.19, 1.2.1.23, 1.2.1.49 | - | -
D-lactate dehydrogenase (reversible) | H+ + NADH + Pyruvate -> (R)-Lactate + NAD+ | cytoplasm | 1.1.1.28 | Ldhd | -
(R)-Lactate:Ferricytochrome-C 2-Oxidoreductase | 2 Ferricytochrome C [mitochondrion] + (R)-Lactate [cytoplasm] -> 2 Ferrocytochrome C [mitochondrion] + 2 H+ [cytoplasm] + Pyruvate [cytoplasm] | several | - | Ldhd | -
(R)-Lactate:Ferricytochrome-C 2-Oxidoreductase | 2 Ferricytochrome C [mitochondrion] + (R)-Lactate [cytoplasm] -> 2 Ferrocytochrome C [mitochondrion] + 2 H+ [cytoplasm] + Pyruvate [cytoplasm] | several | - | Cyb5d1 | -
D-lactate dehydrogenase | (R)-Lactate + NAD+ -> H+ + NADH + Pyruvate | cytoplasm | 1.1.1.28 | Ldhd | -
Aldose reductase (methylglyoxal) | H+ + Methylglyoxal + NADPH -> Hydroxyacetone + NADP+ | cytoplasm | 1.1.1.- | Akr1a1 | -
Aldose reductase (acetol) | Hydroxyacetone + H+ + NADPH -> (S)-Propane-1,2-Diol + NADP+ | cytoplasm | - | Akr1a1 | -
Lacaldehyde reductase (S-propane-1,2-diol forming) | (S)-Propane-1,2-Diol + NAD+ -> H+ + (S)-Lactaldehyde + NADH | cytoplasm | 1.1.1.77 | Adh6b | -
Alcohol dehydrogenase (L-lactaldehyde) | (S)-Lactaldehyde + NAD+ -> H+ + Methylglyoxal + NADH | cytoplasm | 1.1.1.21, 1.1.1.6, 1.1.1.78 | Adh1 | -
Aldose reductase (methylglyoxal) | H+ + Methylglyoxal + NADPH -> Hydroxyacetone + NADP+ | cytoplasm | 1.1.1.- | Akr7a5 | -
Aldose reductase (acetol) | Hydroxyacetone + H+ + NADPH -> (S)-Propane-1,2-Diol + NADP+ | cytoplasm | - | Akr7a5 | -
Lacaldehyde reductase (S-propane-1,2-diol forming) | (S)-Propane-1,2-Diol + NAD+ -> H+ + (S)-Lactaldehyde + NADH | cytoplasm | 1.1.1.77 | Adh1 | -
Alcohol dehydrogenase (L-lactaldehyde) | (S)-Lactaldehyde + NAD+ -> H+ + Methylglyoxal + NADH | cytoplasm | 1.1.1.21, 1.1.1.6, 1.1.1.78 | Adhfe1 | -
Aldose reductase (methylglyoxal) | H+ + Methylglyoxal + NADPH -> Hydroxyacetone + NADP+ | cytoplasm | 1.1.1.- | Akr1b1 | -
Aldose reductase (acetol) | Hydroxyacetone + H+ + NADPH -> (S)-Propane-1,2-Diol + NADP+ | cytoplasm | - | Akr1b1 | -
Lacaldehyde reductase (S-propane-1,2-diol forming) | (S)-Propane-1,2-Diol + NAD+ -> H+ + (S)-Lactaldehyde + NADH | cytoplasm | 1.1.1.77 | Adh5 | -
Alcohol dehydrogenase (L-lactaldehyde) | (S)-Lactaldehyde + NAD+ -> H+ + Methylglyoxal + NADH | cytoplasm | 1.1.1.21, 1.1.1.6, 1.1.1.78 | Adh4 | -
D-Lactaldehyde:NADP+ 1-oxidoreductase | H+ + Methylglyoxal + NADPH -> (R)-Lactaldehyde + NADP+ | cytoplasm | - | Grhpr | -
Alcohol dehydrogenase (D-lactaldehyde) | (R)-Lactaldehyde + NAD+ -> H+ + Methylglyoxal + NADH | cytoplasm | - | Adh1 | -
Lactoylglutathione lyase | Reduced Glutathione + Methylglyoxal -> (R)-S-Lactoylglutathionate | cytoplasm | 4.4.1.5 | Glo1 | -
Hydroxyacylglutathione hydrolase | H2O + (R)-S-Lactoylglutathionate -> Reduced Glutathione + H+ + (R)-Lactate | cytoplasm | 3.1.2.6 | Hagh | -
D-Lactaldehyde NAD+ oxidoreductase (glutathione-formylating) | Reduced Glutathione + (R)-Lactaldehyde + NAD+ -> H+ + (R)-S-Lactoylglutathionate + NADH | cytoplasm | - | Adh5 | -
Hydroxyacylglutathione hydrolase | H2O + (R)-S-Lactoylglutathionate -> Reduced Glutathione + H+ + (R)-Lactate | cytoplasm | 3.1.2.6 | Haghl | -
D-Lactaldehyde NAD+ oxidoreductase (glutathione-formylating) (reversible) | H+ + (R)-S-Lactoylglutathionate + NADH -> Reduced Glutathione + (R)-Lactaldehyde + NAD+ | cytoplasm | - | Adh5 | -
Alcohol dehydrogenase (D-lactaldehyde) | (R)-Lactaldehyde + NAD+ -> H+ + Methylglyoxal + NADH | cytoplasm | - | Adhfe1 | -
Alcohol dehydrogenase (D-lactaldehyde) | (R)-Lactaldehyde + NAD+ -> H+ + Methylglyoxal + NADH | cytoplasm | - | Adh4 | -
Alcohol dehydrogenase (D-lactaldehyde) | (R)-Lactaldehyde + NAD+ -> H+ + Methylglyoxal + NADH | cytoplasm | - | Adh6b | -
Alcohol dehydrogenase (D-lactaldehyde) | (R)-Lactaldehyde + NAD+ -> H+ + Methylglyoxal + NADH | cytoplasm | - | Ptgr3 | -
Alcohol dehydrogenase (D-lactaldehyde) | (R)-Lactaldehyde + NAD+ -> H+ + Methylglyoxal + NADH | cytoplasm | - | Adh5 | -
Alcohol dehydrogenase (D-lactaldehyde) | (R)-Lactaldehyde + NAD+ -> H+ + Methylglyoxal + NADH | cytoplasm | - | Adh7 | -
Lactaldehyde dehydrogenase | H2O + (R)-Lactaldehyde + NAD+ -> 2 H+ + (R)-Lactate + NADH | cytoplasm | 1.2.1.23, 1.2.1.3 | Aldh3a1 | -
Lactaldehyde dehydrogenase | H2O + (R)-Lactaldehyde + NAD+ -> 2 H+ + (R)-Lactate + NADH | cytoplasm | 1.2.1.23, 1.2.1.3 | Aldh1a3 | -
Lactaldehyde dehydrogenase | H2O + (R)-Lactaldehyde + NAD+ -> 2 H+ + (R)-Lactate + NADH | cytoplasm | 1.2.1.23, 1.2.1.3 | Aldh9a1 | -
Lactaldehyde dehydrogenase | H2O + (R)-Lactaldehyde + NAD+ -> 2 H+ + (R)-Lactate + NADH | cytoplasm | 1.2.1.23, 1.2.1.3 | Aldh1a2 | -
Lactaldehyde dehydrogenase | H2O + (R)-Lactaldehyde + NAD+ -> 2 H+ + (R)-Lactate + NADH | cytoplasm | 1.2.1.23, 1.2.1.3 | Aldh3a2 | -
Lactaldehyde dehydrogenase | H2O + (R)-Lactaldehyde + NAD+ -> 2 H+ + (R)-Lactate + NADH | cytoplasm | 1.2.1.23, 1.2.1.3 | Aldh3b3 | -
Lactaldehyde dehydrogenase | H2O + (R)-Lactaldehyde + NAD+ -> 2 H+ + (R)-Lactate + NADH | cytoplasm | 1.2.1.23, 1.2.1.3 | Aldh3b2 | -
Lactaldehyde dehydrogenase | H2O + (R)-Lactaldehyde + NAD+ -> 2 H+ + (R)-Lactate + NADH | cytoplasm | 1.2.1.23, 1.2.1.3 | Aldh3b1 | -
Lactaldehyde dehydrogenase | H2O + (R)-Lactaldehyde + NAD+ -> 2 H+ + (R)-Lactate + NADH | cytoplasm | 1.2.1.23, 1.2.1.3 | Aldh1a1 | -
Lactaldehyde dehydrogenase | H2O + (R)-Lactaldehyde + NAD+ -> 2 H+ + (R)-Lactate + NADH | cytoplasm | 1.2.1.23, 1.2.1.3 | Aldh7a1 | -
Propane-1,2-diol:NADP+ 1-oxidoreductase | H+ + (R)-Lactaldehyde + NADPH -> (R)-Propane-1,2-Diol + NADP+ | cytoplasm | - | Akr7a5 | -
Alcohol dehydrogenase (D-1,2-propanediol) | (R)-Propane-1,2-Diol + NAD+ -> H+ + (R)-Lactaldehyde + NADH | cytoplasm | 1.1.1.77 | Adh4 | -
Propane-1,2-diol:NADP+ 1-oxidoreductase | H+ + (R)-Lactaldehyde + NADPH -> (R)-Propane-1,2-Diol + NADP+ | cytoplasm | - | Akr1b1 | -
Alcohol dehydrogenase (D-1,2-propanediol) | (R)-Propane-1,2-Diol + NAD+ -> H+ + (R)-Lactaldehyde + NADH | cytoplasm | 1.1.1.77 | Ptgr3 | -
Propane-1,2-diol:NADP+ 1-oxidoreductase | H+ + (R)-Lactaldehyde + NADPH -> (R)-Propane-1,2-Diol + NADP+ | cytoplasm | - | Akr1a1 | -
Alcohol dehydrogenase (D-1,2-propanediol) | (R)-Propane-1,2-Diol + NAD+ -> H+ + (R)-Lactaldehyde + NADH | cytoplasm | 1.1.1.77 | Adh1 | -
Alcohol dehydrogenase (D-1,2-propanediol) | (R)-Propane-1,2-Diol + NAD+ -> H+ + (R)-Lactaldehyde + NADH | cytoplasm | 1.1.1.77 | Adh5 | -
Alcohol dehydrogenase (D-1,2-propanediol) | (R)-Propane-1,2-Diol + NAD+ -> H+ + (R)-Lactaldehyde + NADH | cytoplasm | 1.1.1.77 | Adh7 | -
Alcohol dehydrogenase (D-1,2-propanediol) | (R)-Propane-1,2-Diol + NAD+ -> H+ + (R)-Lactaldehyde + NADH | cytoplasm | 1.1.1.77 | Adh6b | -
Alcohol dehydrogenase (D-1,2-propanediol) | (R)-Propane-1,2-Diol + NAD+ -> H+ + (R)-Lactaldehyde + NADH | cytoplasm | 1.1.1.77 | Adhfe1 | -
Alcohol dehydrogenase (L-lactaldehyde) | (S)-Lactaldehyde + NAD+ -> H+ + Methylglyoxal + NADH | cytoplasm | 1.1.1.21, 1.1.1.6, 1.1.1.78 | Adh6b | -
Alcohol dehydrogenase (L-lactaldehyde) | (S)-Lactaldehyde + NAD+ -> H+ + Methylglyoxal + NADH | cytoplasm | 1.1.1.21, 1.1.1.6, 1.1.1.78 | Ptgr3 | -
Alcohol dehydrogenase (L-lactaldehyde) | (S)-Lactaldehyde + NAD+ -> H+ + Methylglyoxal + NADH | cytoplasm | 1.1.1.21, 1.1.1.6, 1.1.1.78 | Adh5 | -
Alcohol dehydrogenase (L-lactaldehyde) | (S)-Lactaldehyde + NAD+ -> H+ + Methylglyoxal + NADH | cytoplasm | 1.1.1.21, 1.1.1.6, 1.1.1.78 | Adh7 | -
Propane-1, 2-Diol:NAD+ 1-Oxidoreductase | H+ + (S)-Lactaldehyde + NADPH -> (R)-Propane-1,2-Diol + NADP+ | cytoplasm | - | Akr1b1 | -
Propane-1, 2-Diol:NAD+ 1-Oxidoreductase | H+ + (S)-Lactaldehyde + NADPH -> (R)-Propane-1,2-Diol + NADP+ | cytoplasm | - | Akr1b8 | -
Lactaldehyde dehydrogenase | H2O + (S)-Lactaldehyde + NAD+ -> 2 H+ + (S)-Lactate + NADH | cytoplasm | 1.2.1.22 | Aldh3a1 | -
L-Lactate dehydrogenase, cytosolic/mitochondrial | 2 Ferricytochrome C [mitochondrion] + (S)-Lactate [cytoplasm] -> 2 Ferrocytochrome C [mitochondrion] + 2 H+ [cytoplasm] + Pyruvate [cytoplasm] | several | - | Cyb5d1 | -
Lactaldehyde dehydrogenase | H2O + (S)-Lactaldehyde + NAD+ -> 2 H+ + (S)-Lactate + NADH | cytoplasm | 1.2.1.22 | Aldh1a3 | -
Lactaldehyde dehydrogenase | H2O + (S)-Lactaldehyde + NAD+ -> 2 H+ + (S)-Lactate + NADH | cytoplasm | 1.2.1.22 | Aldh9a1 | -
Lactaldehyde dehydrogenase | H2O + (S)-Lactaldehyde + NAD+ -> 2 H+ + (S)-Lactate + NADH | cytoplasm | 1.2.1.22 | Aldh1a2 | -
Lactaldehyde dehydrogenase | H2O + (S)-Lactaldehyde + NAD+ -> 2 H+ + (S)-Lactate + NADH | cytoplasm | 1.2.1.22 | Aldh3a2 | -
Lactaldehyde dehydrogenase | H2O + (S)-Lactaldehyde + NAD+ -> 2 H+ + (S)-Lactate + NADH | cytoplasm | 1.2.1.22 | Aldh3b3 | -
Lactaldehyde dehydrogenase | H2O + (S)-Lactaldehyde + NAD+ -> 2 H+ + (S)-Lactate + NADH | cytoplasm | 1.2.1.22 | Aldh3b2 | -
Lactaldehyde dehydrogenase | H2O + (S)-Lactaldehyde + NAD+ -> 2 H+ + (S)-Lactate + NADH | cytoplasm | 1.2.1.22 | Aldh3b1 | -
Lactaldehyde dehydrogenase | H2O + (S)-Lactaldehyde + NAD+ -> 2 H+ + (S)-Lactate + NADH | cytoplasm | 1.2.1.22 | Aldh1a1 | -
Lactaldehyde dehydrogenase | H2O + (S)-Lactaldehyde + NAD+ -> 2 H+ + (S)-Lactate + NADH | cytoplasm | 1.2.1.22 | Aldh7a1 | -
Lacaldehyde reductase (S-propane-1,2-diol forming) | (S)-Propane-1,2-Diol + NAD+ -> H+ + (S)-Lactaldehyde + NADH | cytoplasm | 1.1.1.77 | Ptgr3 | -
Lacaldehyde reductase (S-propane-1,2-diol forming) | (S)-Propane-1,2-Diol + NAD+ -> H+ + (S)-Lactaldehyde + NADH | cytoplasm | 1.1.1.77 | Adhfe1 | -
Lacaldehyde reductase (S-propane-1,2-diol forming) | (S)-Propane-1,2-Diol + NAD+ -> H+ + (S)-Lactaldehyde + NADH | cytoplasm | 1.1.1.77 | Adh4 | -
Lacaldehyde reductase (S-propane-1,2-diol forming) | (S)-Propane-1,2-Diol + NAD+ -> H+ + (S)-Lactaldehyde + NADH | cytoplasm | 1.1.1.77 | Adh7 | -
Hydroxyacylglutathione hydrolase  mitochondrial | H2O + (R)-S-Lactoylglutathionate -> Reduced Glutathione + H+ + (R)-Lactate | mitochondrion | 3.1.2.6 | Hagh | -
Lactaldehyde dehydrogenase, mitochondrial | H2O + (S)-Lactaldehyde + NAD+ -> 2 H+ + (S)-Lactate + NADH | mitochondrion | 1.2.1.22 | Aldh6a1 | -
L-lactate dehydrogenase, mitochondria | (S)-Lactate + NAD+ -> H+ + NADH + Pyruvate | mitochondrion | 1.1.1.27 | Ldha | -
L-lactate dehydrogenase, mitochondria (reversible) | H+ + NADH + Pyruvate -> (S)-Lactate + NAD+ | mitochondrion | 1.1.1.27 | Ldha | -
L-lactate dehydrogenase, mitochondria | (S)-Lactate + NAD+ -> H+ + NADH + Pyruvate | mitochondrion | 1.1.1.27 | Ldhb | -
L-lactate dehydrogenase, mitochondria (reversible) | H+ + NADH + Pyruvate -> (S)-Lactate + NAD+ | mitochondrion | 1.1.1.27 | Ldhb | -
L-lactate dehydrogenase, mitochondria | (S)-Lactate + NAD+ -> H+ + NADH + Pyruvate | mitochondrion | 1.1.1.27 | Ldhd | -
L-lactate dehydrogenase, mitochondria (reversible) | H+ + NADH + Pyruvate -> (S)-Lactate + NAD+ | mitochondrion | 1.1.1.27 | Ldhd | -
Pyruvate carboxylase | ATP + Bicarbonate + Pyruvate -> ADP + H+ + Oxaloacetate + Orthophosphate | mitochondrion | 6.4.1.1 | Pcx | -
Lactaldehyde dehydrogenase, mitochondrial | H2O + (S)-Lactaldehyde + NAD+ -> 2 H+ + (S)-Lactate + NADH | mitochondrion | 1.2.1.22 | Aldh5a1 | -
Lactaldehyde dehydrogenase, mitochondrial | H2O + (S)-Lactaldehyde + NAD+ -> 2 H+ + (S)-Lactate + NADH | mitochondrion | 1.2.1.22 | Aldh4a1 | -
Lactaldehyde dehydrogenase, mitochondrial | H2O + (S)-Lactaldehyde + NAD+ -> 2 H+ + (S)-Lactate + NADH | mitochondrion | 1.2.1.22 | Aldh18a1 | -
Lactaldehyde dehydrogenase, mitochondrial | H2O + (S)-Lactaldehyde + NAD+ -> 2 H+ + (S)-Lactate + NADH | mitochondrion | 1.2.1.22 | Aldh2 | -
Lactaldehyde dehydrogenase, mitochondrial | H2O + (S)-Lactaldehyde + NAD+ -> 2 H+ + (S)-Lactate + NADH | mitochondrion | 1.2.1.22 | Aldh1b1 | -
Malic enzyme  NAD   mitochondrial | (S)-Malate + NAD+ -> CO2 + NADH + Pyruvate | mitochondrion | 1.1.1.38, 1.1.1.39 | Me2 | -
Malic enzyme (NADP) | (S)-Malate + NADP+ -> CO2 + NADPH + Pyruvate | cytoplasm | 1.1.1.40 | Me1 | -
Malic enzyme  NADP   mitochondrial | (S)-Malate + NADP+ -> CO2 + NADPH + Pyruvate | mitochondrion | 1.1.1.40 | Me2 | -
Malic enzyme  NADP   mitochondrial | (S)-Malate + NADP+ -> CO2 + NADPH + Pyruvate | mitochondrion | 1.1.1.40 | Me3 | -
Methylglyoxal synthase | Dihydroxyacetone Phosphate -> Methylglyoxal + Orthophosphate | cytoplasm | 4.2.3.3 | - | -
Methyglyoxylate synthase 2 (from g3p) | Glyceraldehyde 3-Phosphate -> Methylglyoxal + Orthophosphate | cytoplasm | - | - | -
Transport reaction | Deoxyuridine-5'-Monophosphate [mitochondrion] -> Deoxyuridine-5'-Monophosphate [cytoplasm] | several | - | - | -

Genes: Acot12, Cyp2e1, Adh4, Ptgr3, Adh1, Adh5, Adh7, Adh6b, Adhfe1, Akr1a1, Akr7a5, Akr1b1, Hagh, Haghl, Akr1b8, Ldhd, Cyb5d1, Grhpr, Aldh3a1, Aldh1a3, Aldh9a1, Aldh1a2, Aldh3a2, Aldh3b3, Aldh3b2, Aldh3b1, Aldh1a1, Aldh7a1, Aldh6a1, Aldh5a1, Aldh4a1, Aldh18a1, Aldh2, Aldh1b1, Ldha, Ldhb, Glo1, Me2, Me1, Me3, Pcx

Subsystem: Pyruvate metabolism